Inositol phosphate metabolism in Hafnia alvei ATCC 51873
Subsystem of AGORA2 Hafnia alvei ATCC 51873, a genome-scale metabolic model of Hafnia alvei ATCC 51873, version 2.01. It holds 3 reactions and 1 gene.
Reactions are grouped by the subsystem they have in other AGORA2 strains.

1. Myo-Inositol 1-Phosphatase, EC 3.1.3.25
   H2O + 1D-myo-inositol 1-phosphate(2-) => myo-inositol + phosphate  (cytoplasm)
   Genes: g.23113.CDS.2728

2. Myo-Inositol 3-Phosphatase, EC 3.1.3.25
   H2O + 1D-myo-inositol 3-phosphate(2-) => myo-inositol + phosphate  (cytoplasm)
   Genes: g.23113.CDS.2728

3. Myo-Inositol 4-Phosphatase, EC 3.1.3.25
   H2O + 1D-myo-inositol 4-phosphate(2-) => myo-inositol + phosphate  (cytoplasm)
   Genes: g.23113.CDS.2728